One subsystem of Path2Models BMID000000140714, a genome-scale metabolic model of Pseudomonas syringae pv. syringae (strain B728a): 20 reactions and 33 genes.
The model assigns no subsystems; reactions are grouped by the KEGG pathway of their KEGG reaction, so a group may be only a fragment of its pathway. Arrows are two-way because the pipeline did not curate directions.

- 2 H(+) + H2O + N-carbamoyl-beta-alaninate <=> CO(2) + beta-alanine zwitterion + NH4(+) in the intracellular. N-Carbamoyl-beta-alanine amidohydrolase (EC 3.5.1.6), encoded by Psyr_3056.
- H(+) + diphosphate(3-) + AMP + (R)-pantothenate <=> beta-alanine zwitterion + ATP + (R)-pantoate in the intracellular. (R)-Pantoate:beta-alanine ligase (AMP-forming) (EC 6.3.2.1), encoded by Psyr_0827 or MetaCyc_GJ94_839_MONOMER.
- H2O + (R)-pantothenate <=> beta-alanine zwitterion + (R)-pantoate in the intracellular. Pantothenate amidohydrolase (EC 3.5.1.22), encoded by Psyr_0827.
- H(+) + NADPH + 2-dehydropantoate <=> NADP(+) + (R)-pantoate in the intracellular. (R)-Pantoate:NADP+ 2-oxidoreductase (EC 1.1.1.169), encoded by Psyr_2074 or Psyr_4088 or MetaCyc_GJ94_2113_MONOMER or MetaCyc_GJ94_4149_MONOMER.
- H(+) + 2-acetyllactate + NADPH <=> NADP(+) + 2,3-dihydroxy-3-methylbutanoate in the intracellular. 2,3-Dihydroxy-3-methylbutanoate:NADP+ oxidoreductase (isomerizing) (EC 1.1.1.86), encoded by Psyr_0848 or MetaCyc_GJ94_860_MONOMER.
- 2,3-dihydroxy-3-methylbutanoate <=> H2O + 3-methyl-2-oxobutanoate in the intracellular. 2,3-Dihydroxy-3-methylbutanoate hydro-lyase (EC 4.2.1.9), encoded by Psyr_0469 or Psyr_1708 or MetaCyc_GJ94_470_MONOMER or MetaCyc_GJ94_1738_MONOMER.
- 3-methyl-2-oxobutanoate + L-glutamate <=> L-valine zwitterion + 2-oxoglutarate in the intracellular. L-Valine:2-oxoglutarate aminotransferase (EC 2.6.1.42, 2.6.1.6), encoded by Psyr_1148 or Psyr_3615 or MetaCyc_GJ94_1167_MONOMER.
- (6R)-5,10-methylenetetrahydrofolate + H2O + 3-methyl-2-oxobutanoate <=> (6S)-5,6,7,8-tetrahydrofolate + 2-dehydropantoate in the intracellular. 5,10-Methylenetetrahydrofolate:3-methyl-2-oxobutanoate hydroxymethyltransferase (EC 2.1.2.11), encoded by Psyr_0828 or MetaCyc_GJ94_840_MONOMER.
- H(+) + 2 pyruvate <=> CO(2) + 2-acetyllactate in the intracellular. pyruvate:pyruvate acetaldehydetransferase (decarboxylating) (EC 2.2.1.6, 4.1.3.18), encoded by Psyr_0846 or Psyr_0847 or MetaCyc_GJ94_858_MONOMER or MetaCyc_GJ94_859_MONOMER.
- H(+) + N-[(R)-4-phosphonatopantothenoyl]-L-cysteinate <=> CO(2) + D-pantetheine 4'-phosphate in the intracellular. N-[(R)-4'-Phosphopantothenoyl]-L-cysteine carboxy-lyase (EC 4.1.1.36), encoded by Psyr_0221 or MetaCyc_GJ94_222_MONOMER.
- H(+) + D-pantetheine 4'-phosphate + ADP <=> pantetheine + ATP in the intracellular. ATP:pantothenate 4'-phosphotransferase (EC 2.7.1.33, 2.7.1.34), encoded by Psyr_4563.
- H(+) + ATP + D-pantetheine 4'-phosphate <=> diphosphate(3-) + 3'-dephospho-CoA(2-) in the intracellular. ATP:pantetheine-4'-phosphate adenylyltransferase (EC 2.7.7.3), encoded by Psyr_4758 or MetaCyc_GJ94_4833_MONOMER.
- H(+) + CoA + ADP <=> ATP + 3'-dephospho-CoA(2-) in the intracellular. ATP:dephospho-CoA 3'-phosphotransferase (EC 2.7.1.24), encoded by Psyr_0795 or MetaCyc_GJ94_807_MONOMER.
- H2O + 3'-dephospho-CoA(2-) <=> 2 H(+) + AMP + D-pantetheine 4'-phosphate in the intracellular. Dephospho-CoA nucleotidohydrolase (EC 3.6.1.9), encoded by Psyr_4758.
- H2O + holo-[acyl-carrier protein] <=> apo-[acyl-carrier protein] + D-pantetheine 4'-phosphate in the intracellular. [Acyl-carrier-protein] 4'-pantetheine-phosphohydrolase (EC 3.1.4.14), encoded by MetaCyc_GJ94_3048_MONOMER.
- CoA + apo-[acyl-carrier protein] <=> adenosine 3',5'-bisphosphate + holo-[acyl-carrier protein] in the intracellular. CoA:apo-[acyl-carrier-protein] pantetheinephosphotransferase (EC 2.7.8.-, 2.7.8.7), encoded by Psyr_4661 or MetaCyc_GJ94_3773_MONOMER.
- H(+) + diphosphate(3-) + AMP + N-[(R)-4-phosphonatopantothenoyl]-L-cysteinate <=> ATP + (R)-4'-phosphopantothenate + L-cysteine zwitterion in the intracellular. (R)-4'-Phosphopantothenate:L-cysteine ligase (EC 6.3.2.5), encoded by Psyr_0221.
- (R)-4'-phosphopantothenate + L-cysteine zwitterion + CTP(3-) <=> H(+) + diphosphate(3-) + CMP + N-[(R)-4-phosphonatopantothenoyl]-L-cysteinate in the intracellular. (R)-4'-Phosphopantothenate:L-cysteine ligase (EC 6.3.2.5), encoded by Psyr_0221 or MetaCyc_GJ94_222_MONOMER.
- H(+) + N-[(R)-4-phosphonatopantothenoyl]-L-cysteinate + ADP <=> ATP + N-[(R)-pantothenoyl]-L-cysteinate in the intracellular. ATP:pantothenate 4'-phosphotransferase (EC 2.7.1.33), encoded by Psyr_4563.
- H(+) + (R)-4'-phosphopantothenate + ADP <=> ATP + (R)-pantothenate in the intracellular. ATP:pantothenate 4'-phosphotransferase (EC 2.7.1.33), encoded by Psyr_4563 or MetaCyc_GJ94_4632_MONOMER.

Genes: Psyr_3056, Psyr_1148, Psyr_3615, MetaCyc_GJ94_1167_MONOMER, Psyr_0469, Psyr_1708, MetaCyc_GJ94_470_MONOMER, MetaCyc_GJ94_1738_MONOMER, Psyr_0846, Psyr_0847, MetaCyc_GJ94_858_MONOMER, MetaCyc_GJ94_859_MONOMER, Psyr_0827, MetaCyc_GJ94_839_MONOMER, Psyr_0795, MetaCyc_GJ94_807_MONOMER, Psyr_4563, Psyr_0221, MetaCyc_GJ94_222_MONOMER, MetaCyc_GJ94_4632_MONOMER, Psyr_2074, Psyr_4088, MetaCyc_GJ94_2113_MONOMER, MetaCyc_GJ94_4149_MONOMER, Psyr_0828, MetaCyc_GJ94_840_MONOMER, Psyr_0848, MetaCyc_GJ94_860_MONOMER, Psyr_4758, MetaCyc_GJ94_4833_MONOMER, Psyr_4661, MetaCyc_GJ94_3773_MONOMER, MetaCyc_GJ94_3048_MONOMER

Subsystem: Pantothenate and CoA biosynthesis